One subsystem of AGORA2 Bacillus cereus BAG1X1 3, a genome-scale metabolic model of Bacillus cereus BAG1X1 3, version 2.01: 4 reactions and 20 genes.

1. Cystathionine Gamma-Lyase, EC 4.4.1.1
   H2O + selenomethionine ⇌ 2-Oxobutanoate + Methaneselenol + Ammonium  (cytosol)
   Genes: 1053172.3.1182.peg

2. Se-Adenosylselenohomocysteine Hydrolase, EC 3.3.1.1
   H2O + Se-Adenosylselenohomocysteine → Adenosine + Selenohomocysteine  (cytosol)
   Genes: ICG_RS25475 or ICG_RS02420 or WP_000798735.1 or WP_000844904.1 or WP_001007296.1 or ICG_RS19290 or WP_000806343.1 or WP_000934365.1 or ICG_RS06485 or ICG_RS13250 or WP_000709522.1 or ICG_RS13255 or WP_000816790.1 or WP_001001096.1

3. Selanocystathionine Beta-Synthase, EC 4.2.1.22
   Selenohomocysteine + L-serine → H2O + Selenocystathionine  (cytosol)
   Genes: ICG_RS05950

4. selenocysteine synthase, EC 2.9.1.1
   Selenophosphate + L-Seryl-tRNA(Sec) → H+ + phosphate + L-Selenocysteinyl-tRNA(Sec)  (cytosol)
   Genes: ICG_RS02345 or WP_000976871.1 or WP_000975493.1 or ICG_RS10080

Genes: 1053172.3.1182.peg, ICG_RS25475, ICG_RS02420, WP_000798735.1, WP_000844904.1, WP_001007296.1, ICG_RS19290, WP_000806343.1, WP_000934365.1, ICG_RS06485, ICG_RS13250, WP_000709522.1, ICG_RS13255, WP_000816790.1, WP_001001096.1, ICG_RS02345, WP_000976871.1, WP_000975493.1, ICG_RS10080, ICG_RS05950

Subsystem: Selenoamino acid metabolism